AGORA2 Clostridium difficile NAP07: Peptide metabolism
Organism: Clostridium difficile NAP07
18 reactions and 7 genes.

1. Hydrolysis of L-alanyl-L-aspartate, EC 3.4.11.23
   L-alanyl-L-aspartate + H2O <=> L-alanine + L-aspartate  (cytosol)
   Genes: 525258.3.peg.1431 or 525258.3.peg.1553 or 525258.3.peg.1731 or 525258.3.peg.2125 or 525258.3.peg.2243 or 525258.3.peg.3078 or 525258.3.peg.3346

2. Hydrolysis of L-alanyl-L-glutamine, EC 3.4.11.23
   L-alanyl-L-glutamine + H2O <=> L-alanine + L-glutamine  (cytosol)
   Genes: 525258.3.peg.1431 or 525258.3.peg.1553 or 525258.3.peg.1731 or 525258.3.peg.2125 or 525258.3.peg.2243 or 525258.3.peg.3078 or 525258.3.peg.3346

3. Hydrolysis of L-alanyl-L-glutamate, EC 3.4.11.23
   L-alanyl-L-glutamate + H2O <=> L-alanine + L-glutamate  (cytosol)
   Genes: 525258.3.peg.1431 or 525258.3.peg.1553 or 525258.3.peg.1731 or 525258.3.peg.2125 or 525258.3.peg.2243 or 525258.3.peg.3078 or 525258.3.peg.3346

4. Hydrolysis of L-alanylglycine, EC 3.4.11.23
   L-alanylglycine + H2O <=> L-alanine + Glycine  (cytosol)
   Genes: 525258.3.peg.1431 or 525258.3.peg.1553 or 525258.3.peg.1731 or 525258.3.peg.2125 or 525258.3.peg.2243 or 525258.3.peg.3078 or 525258.3.peg.3346

5. Hydrolysis of L-alanyl-L-histidine, EC 3.4.11.23
   L-alanyl-L-histidine + H2O <=> L-alanine + L-histidine  (cytosol)
   Genes: 525258.3.peg.1431 or 525258.3.peg.1553 or 525258.3.peg.1731 or 525258.3.peg.2125 or 525258.3.peg.2243 or 525258.3.peg.3078 or 525258.3.peg.3346

6. Hydrolysis of L-alanyl-L-leucine, EC 3.4.11.23
   L-alanyl-L-leucine + H2O <=> L-alanine + L-leucine  (cytosol)
   Genes: 525258.3.peg.1431 or 525258.3.peg.1553 or 525258.3.peg.1731 or 525258.3.peg.2125 or 525258.3.peg.2243 or 525258.3.peg.3078 or 525258.3.peg.3346

7. Hydrolysis of L-alanyl-L-threonine, EC 3.4.11.23
   L-alanyl-L-threonine + H2O <=> L-alanine + L-threonine  (cytosol)
   Genes: 525258.3.peg.1431 or 525258.3.peg.1553 or 525258.3.peg.1731 or 525258.3.peg.2125 or 525258.3.peg.2243 or 525258.3.peg.3078 or 525258.3.peg.3346

8. Hydrolysis of L-methionyl-L-alanine, EC 3.4.11.23
   H2O + L-methionyl-L-alanine <=> L-alanine + L-methionine  (cytosol)
   Genes: 525258.3.peg.1431 or 525258.3.peg.1553 or 525258.3.peg.1731 or 525258.3.peg.2125 or 525258.3.peg.2243 or 525258.3.peg.3078 or 525258.3.peg.3346

9. Hydrolysis of Glycyl-L-methionine, EC 3.4.11.23
   Glycyl-L-methionine + H2O <=> Glycine + L-methionine  (cytosol)
   Genes: 525258.3.peg.1431 or 525258.3.peg.1553 or 525258.3.peg.1731 or 525258.3.peg.2125 or 525258.3.peg.2243 or 525258.3.peg.3078 or 525258.3.peg.3346

10. Hydrolysis of Glycyl-L-asparagine, EC 3.4.11.23
   Glycyl-L-asparagine + H2O <=> L-asparagine + Glycine  (cytosol)
   Genes: 525258.3.peg.1431 or 525258.3.peg.1553 or 525258.3.peg.1731 or 525258.3.peg.2125 or 525258.3.peg.2243 or 525258.3.peg.3078 or 525258.3.peg.3346

11. Hydrolysis of Glycyl-L-aspartate, EC 3.4.11.23
   Glycyl-L-aspartate + H2O <=> L-aspartate + Glycine  (cytosol)
   Genes: 525258.3.peg.1431 or 525258.3.peg.1553 or 525258.3.peg.1731 or 525258.3.peg.2125 or 525258.3.peg.2243 or 525258.3.peg.3078 or 525258.3.peg.3346

12. Hydrolysis of Glycyl-L-glutamine, EC 3.4.11.23
   Glycyl-L-glutamine + H2O <=> L-glutamine + Glycine  (cytosol)
   Genes: 525258.3.peg.1431 or 525258.3.peg.1553 or 525258.3.peg.1731 or 525258.3.peg.2125 or 525258.3.peg.2243 or 525258.3.peg.3078 or 525258.3.peg.3346

13. Hydrolysis of Glycyl-L-glutamate, EC 3.4.11.23
   Glycyl-L-glutamate + H2O <=> L-glutamate + Glycine  (cytosol)
   Genes: 525258.3.peg.1431 or 525258.3.peg.1553 or 525258.3.peg.1731 or 525258.3.peg.2125 or 525258.3.peg.2243 or 525258.3.peg.3078 or 525258.3.peg.3346

14. Hydrolysis of Glycylleucine, EC 3.4.11.2
   Glycylleucine + H2O <=> Glycine + L-leucine  (cytosol)
   Genes: 525258.3.peg.1431 or 525258.3.peg.1553 or 525258.3.peg.1731 or 525258.3.peg.2125 or 525258.3.peg.2243 or 525258.3.peg.3078 or 525258.3.peg.3346

15. Hydrolysis of Glycylphenylalanine, EC 3.4.11.2
   Glycylphenylalanine + H2O <=> Glycine + L-phenylalanine  (cytosol)
   Genes: 525258.3.peg.1431 or 525258.3.peg.1553 or 525258.3.peg.1731 or 525258.3.peg.2125 or 525258.3.peg.2243 or 525258.3.peg.3078 or 525258.3.peg.3346

16. Hydrolysis of Prolylglycine, EC 3.4.13.18
   Glycylproline + H2O <=> Glycine + L-proline  (cytosol)
   Genes: 525258.3.peg.1431 or 525258.3.peg.1553 or 525258.3.peg.1731 or 525258.3.peg.2125 or 525258.3.peg.2243 or 525258.3.peg.3078 or 525258.3.peg.3346

17. Hydrolysis of Glycyl-L-tyrosine, EC 3.4.11.23
   Glycyl-L-tyrosine + H2O <=> Glycine + L-tyrosine  (cytosol)
   Genes: 525258.3.peg.1431 or 525258.3.peg.1553 or 525258.3.peg.1731 or 525258.3.peg.2125 or 525258.3.peg.2243 or 525258.3.peg.3078 or 525258.3.peg.3346

18. Gly-Cys aminopeptidase
   Gly-Cys + H2O => L-cysteine + Glycine  (cytosol)
   Genes: 525258.3.peg.1431 or 525258.3.peg.1553 or 525258.3.peg.1731 or 525258.3.peg.2125 or 525258.3.peg.2243 or 525258.3.peg.3078 or 525258.3.peg.3346